Biosynthesis of nucleotide sugars - Acidothermus cellulolyticus
KEGG pathway ace01250
Organism: Acidothermus cellulolyticus (Prokaryotes > Bacteria > Actinomycetota > Acidothermus)
Projected from a reference pathway through KEGG orthologs, so not all of it need apply to this organism.
Class: Pathway map

UDP-MurNAc biosynthesis, Fru-6P => UDP-MurNAc (module M00995, complete in this genome)
1) D-Fructose 6-phosphate => D-Glucosamine 6-phosphate. L-Glutamine + D-Fructose 6-phosphate <=> L-Glutamate + D-Glucosamine 6-phosphate (R00768, EC 2.6.1.16). Catalysed by glutamine---fructose-6-phosphate transaminase (isomerizing): Acel_0344, Acel_0556.
2) D-Glucosamine 6-phosphate => alpha-D-Glucosamine 1-phosphate. alpha-D-Glucosamine 1-phosphate <=> D-Glucosamine 6-phosphate (R02060, EC 5.4.2.10). Catalysed by phosphoglucosamine mutase: Acel_0343.
3) alpha-D-Glucosamine 1-phosphate => N-Acetyl-alpha-D-glucosamine 1-phosphate. Acetyl-CoA + alpha-D-Glucosamine 1-phosphate <=> CoA + N-Acetyl-alpha-D-glucosamine 1-phosphate (R05332, EC 2.3.1.157). Catalysed by bifunctional UDP-N-acetylglucosamine pyrophosphorylase / glucosamine-1-phosphate N-acetyltransferase: Acel_1947.
4) N-Acetyl-alpha-D-glucosamine 1-phosphate => UDP-N-acetyl-alpha-D-glucosamine. UTP + N-Acetyl-alpha-D-glucosamine 1-phosphate <=> Diphosphate + UDP-N-acetyl-alpha-D-glucosamine (R00416, EC 2.7.7.23). Catalysed by bifunctional UDP-N-acetylglucosamine pyrophosphorylase / glucosamine-1-phosphate N-acetyltransferase: Acel_1947.
5) UDP-N-acetyl-alpha-D-glucosamine => UDP-N-acetyl-3-(1-carboxyvinyl)-D-glucosamine. Phosphoenolpyruvate + UDP-N-acetyl-alpha-D-glucosamine <=> UDP-N-acetyl-3-(1-carboxyvinyl)-D-glucosamine + Orthophosphate (R00660, EC 2.5.1.7). Catalysed by UDP-N-acetylglucosamine 1-carboxyvinyltransferase: Acel_0368, Acel_0657.
6) UDP-N-acetyl-3-(1-carboxyvinyl)-D-glucosamine => UDP-N-acetylmuramate. UDP-N-acetylmuramate + NAD+ <=> UDP-N-acetyl-3-(1-carboxyvinyl)-D-glucosamine + NADH + H+ (R03191, EC 1.3.1.98). Catalysed by UDP-N-acetylmuramate dehydrogenase: Acel_0291. Alternatively: UDP-N-acetylmuramate + NADP+ <=> UDP-N-acetyl-3-(1-carboxyvinyl)-D-glucosamine + NADPH + H+ (R03192, EC 1.3.1.98). Catalysed by UDP-N-acetylmuramate dehydrogenase: Acel_0291.

dTDP-L-Rha biosynthesis, Glc-1P => dTDP-L-Rha (module M00793, complete in this genome)
1) D-Glucose 1-phosphate => dTDP-glucose. dTTP + D-Glucose 1-phosphate <=> Diphosphate + dTDP-glucose (R02328, EC 2.7.7.24). Catalysed by glucose-1-phosphate thymidylyltransferase: Acel_0413.
2) dTDP-glucose => dTDP-4-oxo-6-deoxy-D-glucose. dTDP-glucose <=> dTDP-4-oxo-6-deoxy-D-glucose + H2O (R06513, EC 4.2.1.46). Catalysed by dTDP-glucose 4,6-dehydratase: Acel_0415.
3) dTDP-4-oxo-6-deoxy-D-glucose <=> dTDP-4-dehydro-beta-L-rhamnose (R06514, EC 5.1.3.13). Catalysed by dTDP-4-dehydrorhamnose 3,5-epimerase: Acel_0568.
4) dTDP-4-dehydro-beta-L-rhamnose => dTDP-L-rhamnose. dTDP-L-rhamnose + NADP+ <=> dTDP-4-dehydro-beta-L-rhamnose + NADPH + H+ (R02777, EC 1.1.1.133). Catalysed by dTDP-4-dehydrorhamnose reductase: Acel_0416.

GDP-Man biosynthesis, Fru-6P => GDP-Man (module M01000, complete in this genome)
1) D-Fructose 6-phosphate <=> D-Mannose 6-phosphate. D-Mannose 6-phosphate <=> D-Fructose 6-phosphate (R00772, EC 5.3.1.8). Catalysed by mannose-6-phosphate isomerase: Acel_2098; glucose/mannose-6-phosphate isomerase: Acel_0467.
2) D-Mannose 6-phosphate <=> D-Mannose 1-phosphate (R01818, EC 5.4.2.8). Catalysed by phosphomannomutase: Acel_0465; mannose-1-phosphate guanylyltransferase / phosphomannomutase: Acel_1231.
3) D-Mannose 1-phosphate => GDP-mannose. GTP + D-Mannose 1-phosphate <=> Diphosphate + GDP-mannose (R00885, EC 2.7.7.13). Catalysed by mannose-1-phosphate guanylyltransferase: Acel_0451; mannose-1-phosphate guanylyltransferase / phosphomannomutase: Acel_1231.

UDP-Gal biosynthesis, Gal => UDP-Gal (module M00554, complete in this genome)
1) alpha-D-Galactose => alpha-D-Galactose 1-phosphate. ATP + alpha-D-Galactose <=> ADP + alpha-D-Galactose 1-phosphate (R01092, EC 2.7.1.6). Catalysed by galactokinase: Acel_1677.
2) alpha-D-Galactose 1-phosphate => UDP-alpha-D-galactose. UDP-glucose + alpha-D-Galactose 1-phosphate <=> D-Glucose 1-phosphate + UDP-alpha-D-galactose (R00955, EC 2.7.7.12). Catalysed by UDPglucose--hexose-1-phosphate uridylyltransferase: Acel_1675.

GDP-L-Fuc biosynthesis, GDP-Man => GDP-L-Fuc (module M01016, complete in this genome)
1) GDP-mannose => GDP-4-dehydro-6-deoxy-D-mannose. GDP-mannose <=> GDP-4-dehydro-6-deoxy-D-mannose + H2O (R00888, EC 4.2.1.47). Catalysed by GDPmannose 4,6-dehydratase: Acel_0449.
2) GDP-4-dehydro-6-deoxy-D-mannose => GDP-L-fucose. GDP-L-fucose + NADP+ <=> GDP-4-dehydro-6-deoxy-D-mannose + NADPH + H+ (R05692, EC 1.1.1.271). Catalysed by GDP-L-fucose synthase: Acel_0450.

UDP-Glc biosynthesis, Glc => UDP-Glc (module M00549, partly present)
1) alpha-D-Glucose => alpha-D-Glucose 6-phosphate. ATP + alpha-D-Glucose <=> ADP + alpha-D-Glucose 6-phosphate (R01786, EC 2.7.1.2). Catalysed by glucokinase: Acel_0573, Acel_0979, Acel_1377.
2) alpha-D-Glucose 6-phosphate => D-Glucose 1-phosphate. Reaction R00959. No gene is listed for this step.
3) D-Glucose 1-phosphate => UDP-glucose. UTP + D-Glucose 1-phosphate <=> Diphosphate + UDP-glucose (R00289, EC 2.7.7.9). Catalysed by UTP--glucose-1-phosphate uridylyltransferase: Acel_0166.

Further reactions
- UDP-2-acetamido-3-amino-2,3-dideoxy-alpha-D-glucuronate => UDP-2,3-diacetamido-2,3-dideoxy-alpha-D-glucuronate. Acetyl-CoA + UDP-2-acetamido-3-amino-2,3-dideoxy-alpha-D-glucuronate <=> CoA + UDP-2,3-diacetamido-2,3-dideoxy-alpha-D-glucuronate (R10100, EC 2.3.1.201). Catalysed by UDP-2-acetamido-3-amino-2,3-dideoxy-glucuronate N-acetyltransferase: Acel_1940.
- UDP-glucose => UDP-glucuronate. UDP-glucose + H2O + 2 NAD+ <=> UDP-glucuronate + 2 NADH + 2 H+ (R00286, EC 1.1.1.22). Catalysed by UDPglucose 6-dehydrogenase: Acel_0408.
- UDP-N-acetyl-alpha-D-glucosamine <=> UDP-N-acetyl-D-mannosamine (R00420, EC 5.1.3.14). Catalysed by UDP-N-acetylglucosamine 2-epimerase (non-hydrolysing): Acel_0638.
- UDP-glucose <=> UDP-alpha-D-galactose (R00291, EC 5.1.3.2). Catalysed by UDP-glucose 4-epimerase: Acel_1676.
- D-Glucose 1-phosphate => ADP-glucose. ATP + D-Glucose 1-phosphate <=> Diphosphate + ADP-glucose (R00948, EC 2.7.7.27). Catalysed by glucose-1-phosphate adenylyltransferase: Acel_1821.
- alpha-D-Glucose 6-phosphate <=> D-Fructose 6-phosphate (R13199, EC 5.3.1.9). Catalysed by glucose-6-phosphate isomerase: Acel_1125; glucose/mannose-6-phosphate isomerase: Acel_0467.
- UDP-glucose => UDP-6-sulfoquinovose. UDP-glucose + Sulfite <=> UDP-6-sulfoquinovose + H2O (R05775, EC 3.13.1.1). Catalysed by UDP-sulfoquinovose synthase: Acel_0444.
- D-Fructose => D-Fructose 6-phosphate. ATP + D-Fructose <=> ADP + D-Fructose 6-phosphate (R00760, EC 2.7.1.4). Catalysed by fructokinase: Acel_2120.

Modules complete in this genome
- UDP-Gal biosynthesis, Gal => UDP-Gal (M00554)
- dTDP-L-Rha biosynthesis, Glc-1P => dTDP-L-Rha (M00793)
- UDP-GlcNAc biosynthesis, prokaryotes, Fru-6P => UDP-GlcNAc (M00909)
- UDP-MurNAc biosynthesis, Fru-6P => UDP-MurNAc (M00995)
- GDP-L-Fuc biosynthesis, GDP-Man => GDP-L-Fuc (M01016)
- GDP-Man biosynthesis, Fru-6P => GDP-Man (M01000)
